One subsystem of AGORA2 Escherichia coli FDA507, a genome-scale metabolic model of Escherichia coli FDA507, version 2.01: 5 reactions and 6 genes.

reaction | equation | compartment | EC | gene rule | PMID
6-phospho-3-hexuloisomerase | D-arabino-6-Phospho-hex-3-ulose <=> D-Fructose 6-phosphate | cytosol | 5.3.1.27 | WP_001149589.1 or BD37_RS04260 | -
alpha,beta-Dihydroxyethyl-TPP:formaldehyde glycolaldehydetransferase | alpha,beta-Dihydroxyethyl-ThDP + formaldehyde <=> glycerone + H+ + Thiamine diphosphate | cytosol | - | WP_000006821.1 | -
D-Xylulose-5-phosphate:formaldehyde glycolaldehydetransferase | formaldehyde + D-xylulose 5-phosphate(2-) <=> glycerone + Glyceraldehyde 3-phosphate | cytosol | - | WP_000006821.1 | -
formaldehyde dehydrogenase | hydroxymethylglutathione + NAD+ <=> S-formylglutathionate(1-) + H+ + NADH | cytosol | 1.1.1, 1.1.1.284 | WP_000842102.1 or BD37_RS22920 | -
S-(hydroxymethyl)glutathione:NADP+ oxidoreductase | S-(hydroxymethyl)glutathione(1-) + NADP+ <=> S-formylglutathionate(1-) + H+ + NADPH | cytosol | 1.1.1.284 | WP_000646142.1 or (BD37_RS22920 or WP_000842102.1) | -

Subsystem: Methane metabolism